Lactobacillus plantarum strain JBE490 (Tjmoutinho/Lactobacillus): Porphyrin and chlorophyll metabolism
Organism: Lactiplantibacillus plantarum
16 reactions and 3 genes.
The model file names no subsystems; reactions are grouped by the subsystem or pathway that their identifiers have in BiGG, VMH, KEGG or MetaCyc, so a group may be only a fragment of its pathway.

1. L-Glutamate:tRNA(Glu) ligase (AMP-forming), EC 6.1.1.17, 6.1.1.24
   ATP + L-Glutamate + tRNA-Glu => PPi + AMP + H+ + L-Glutamyl-tRNA-Glu  (cytosol)
   Genes: 1590_._466_._peg_._516

2. precorrin-8X methylmutase, EC 5.4.1.2, 5.4.99.60
   2 H+ + Cobalt-precorrin 8 <=> Cobyrinate  (cytosol)
   Genes: 1590_._466_._peg_._607

3. Precorrin 8X 11,12-methylmutase, EC 5.4.1.2, 5.4.99.61
   3 H+ + Precorrin 8 <=> Hydrogenobyrinate  (cytosol)
   Genes: 1590_._466_._peg_._607

4. protoheme ferro-lyase (protoporphyrin-forming), EC 4.99.1.1
   Protoporphyrin + Fe2+ <=> Heme + 2 H+  (cytosol)
   Genes: 1590_._466_._peg_._1108

5. Nicotinate-nucleotide:dimethylbenzimidazole phospho-D-ribosyltransferase, EC 2.4.2.21
   Nicotinate ribonucleotide + Dimethylbenzimidazole => H+ + Niacin + alpha-Ribazole 5'-phosphate  (cytosol)

6. alpha-ribazole 5-phosphate phosphatase, EC 3.1.3.73
   H2O + alpha-Ribazole 5'-phosphate => Phosphate + alpha-Ribazole  (cytosol)

7. Adenosylcobalamin 5'-phosphate synthase, EC 2.7.8.26
   alpha-Ribazole + Adenosylcobinamide-GDP => H+ + GMP + Calomide  (cytosol)

8. Protoporphyrinogen-IX:oxygen oxidoreductase, EC 1.3.3.4
   6 H2O + 2 Protoporphyrin => 3 O2 + 2 ProtoporphyrinogenIX  (cytosol)

9. Coproporphyrinogen:oxygen oxidoreductase(decarboxylating), EC 1.3.3.3
   2 H2O + 2 CO2 + ProtoporphyrinogenIX => O2 + 2 H+ + CoproporphyrinogenIII  (cytosol)

10. Uroporphyrinogen-III carboxy-lyase, EC 4.1.1.37
   4 CO2 + CoproporphyrinogenIII => 4 H+ + UroporphyrinogenIII  (cytosol)

11. S-Adenosyl-L-methionine:uroporphyrin-III C-methyltransferase, EC 2.1.1.107
   2 S-Adenosyl-L-methionine + UroporphyrinogenIII => 2 S-Adenosyl-homocysteine + H+ + Precorrin 2  (cytosol)

12. S-Adenosyl-L-methionine:uroporphyrin-III C-methyltransferase, EC 1.3.1.76
   NAD + Precorrin 2 => NADH + 2 H+ + Sirohydrochlorin  (cytosol)

13. S-Adenosyl-L-methionine:uroporphyrin-III C-methyltransferase, EC 4.99.1.4
   Sirohydrochlorin + Fe2+ => 2 H+ + Siroheme  (cytosol)

14. ATP:cobinamide Cobeta-adenosyltransferase, EC 2.5.1.17
   ATP + H+ + Cobinamide => Triphosphate + Adenosyl cobinamide  (cytosol)

15. rxn04413, EC 2.7.1.156
   GTP + Adenosyl cobinamide => GDP + H+ + Adenosyl cobinamide phosphate  (cytosol)

16. Adenosyl cobinamide phosphate guanyltransferase, EC 2.7.7.62
   GTP + Adenosyl cobinamide phosphate => PPi + H+ + Adenosylcobinamide-GDP  (cytosol)